# Carbon metabolism - Vibrio aestuarianus 08_114_4T3
KEGG pathway vaes01200
Organism: Vibrio aestuarianus 08_114_4T3 (Prokaryotes > Bacteria > other Gammaproteobacteria > Vibrionales)
Derived from the reference map by orthology, which does not show that the pathway is active here.
Only part of this genome's gene assignments is listed here.
Class: Pathway map

Carbon metabolism is the most basic aspect of life. This map presents an overall view of central carbon metabolism, where the number of carbons is shown for each compound denoted by a circle, excluding a cofactor (CoA, CoM, THF, or THMPT) that is replaced by an asterisk. The map contains carbon utilization pathways of glycolysis (map00010), pentose phosphate pathway (map00030), and citrate cycle (map00020), and six known carbon fixation pathways (map00710 and map00720) as well as some pathways of methane metabolism (map00680). The six carbon fixation pathways are: (1) reductive pentose phosphate cycle (Calvin cycle) in plants and cyanobacteria that perform oxygenic photosynthesis, (2) reductive citrate cycle in photosynthetic green sulfur bacteria and some chemolithoautotrophs, (3) 3-hydroxypropionate bi-cycle in photosynthetic green nonsulfur bacteria, two variants of 4-hydroxybutyrate pathways in Crenarchaeota called (4) hydroxypropionate-hydroxybutyrate cycle and (5) dicarboxylate-hydroxybutyrate cycle, and (6) reductive acetyl-CoA pathway in methanogenic bacteria.

Pentose phosphate pathway, oxidative phase, glucose-6P => ribulose-5P (module M00006, partly present):
1. beta-D-Glucose 6-phosphate => D-Glucono-1,5-lactone 6-phosphate. Reaction R02736 or R10907.
2. D-Glucono-1,5-lactone 6-phosphate => 6-Phospho-D-gluconate. Reaction R02035.
3. 6-Phospho-D-gluconate => D-Ribulose 5-phosphate. 6-Phospho-D-gluconate + NADP+ <=> D-Ribulose 5-phosphate + CO2 + NADPH + H+ (R01528, EC 1.1.1.44). Catalysed by 6-phosphogluconate dehydrogenase: gnd (MCL31_15300). Alternatively: 6-Phospho-D-gluconate + NAD+ <=> D-Ribulose 5-phosphate + CO2 + NADH + H+ (R10221, EC 1.1.1.343). Catalysed by 6-phosphogluconate dehydrogenase: gnd.

Further reactions:
- Acetyl-CoA => Malonyl-CoA. ATP + Acetyl-CoA + HCO3- <=> ADP + Orthophosphate + Malonyl-CoA (R00742, EC 6.4.1.2). Catalysed by acetyl-CoA carboxylase, biotin carboxylase subunit: accC (MCL31_08095); acetyl-CoA carboxylase carboxyl transferase subunit beta: accD (MCL31_02495).
- 3-Hydroxypropionyl-CoA => Propenoyl-CoA. 3-Hydroxypropionyl-CoA <=> Propenoyl-CoA + H2O (R03045, EC 4.2.1.17). Catalysed by 3-hydroxyacyl-CoA dehydrogenase / enoyl-CoA hydratase / 3-hydroxybutyryl-CoA epimerase: fadJ (MCL31_02080).
- Succinate <=> Fumarate. Quinone + Succinate <=> Hydroquinone + Fumarate (R02164, EC 1.3.5.1). Catalysed by succinate dehydrogenase flavoprotein subunit: frdA (MCL31_08425); succinate dehydrogenase subunit C: frdC (MCL31_08415); succinate dehydrogenase subunit D: frdD (MCL31_08410).
- Crotonoyl-CoA <=> (S)-3-Hydroxybutanoyl-CoA. (S)-3-Hydroxybutanoyl-CoA <=> Crotonoyl-CoA + H2O (R03026, EC 4.2.1.17). Catalysed by 3-hydroxyacyl-CoA dehydrogenase / enoyl-CoA hydratase / 3-hydroxybutyryl-CoA epimerase: fadJ.
- (S)-3-Hydroxybutanoyl-CoA <=> Acetoacetyl-CoA. (S)-3-Hydroxybutanoyl-CoA + NAD+ <=> Acetoacetyl-CoA + NADH + H+ (R01975, EC 1.1.1.35). Catalysed by 3-hydroxyacyl-CoA dehydrogenase / enoyl-CoA hydratase / 3-hydroxybutyryl-CoA epimerase: fadJ.
- Phosphoenolpyruvate => Oxaloacetate. Orthophosphate + Oxaloacetate <=> H2O + Phosphoenolpyruvate + CO2 (R00345, EC 4.1.1.31). Catalysed by phosphoenolpyruvate carboxylase: ppc (MCL31_08460).
- Succinate <=> Succinyl-CoA. ATP + Succinate + CoA <=> ADP + Orthophosphate + Succinyl-CoA (R00405, EC 6.2.1.5). Catalysed by succinyl-CoA synthetase alpha subunit: sucD (MCL31_11555); succinyl-CoA synthetase beta subunit: sucC (MCL31_11550).
- D-Glyceraldehyde 3-phosphate <=> Glycerone phosphate (R01015, EC 5.3.1.1). Catalysed by triosephosphate isomerase (TIM): tpiA (MCL31_08340).
- D-Fructose 6-phosphate => D-Fructose 1,6-bisphosphate. ATP + D-Fructose 6-phosphate <=> ADP + D-Fructose 1,6-bisphosphate (R00756, EC 2.7.1.11). Catalysed by 6-phosphofructokinase 1: pfkA (MCL31_08250).
- Phosphoenolpyruvate => Pyruvate. ATP + Pyruvate <=> ADP + Phosphoenolpyruvate (R00200, EC 2.7.1.40). Catalysed by pyruvate kinase: pykF (MCL31_04915), pyk (MCL31_11995).
- Glycine => Ammonia. Glycine + Tetrahydrofolate + NAD+ <=> 5,10-Methylenetetrahydrofolate + Ammonia + CO2 + NADH + H+ (R01221, EC 1.4.1.27). Catalysed by glycine cleavage system T protein (aminomethyltransferase): gcvT (MCL31_18575).
- Acetyl phosphate <=> Acetyl-CoA. Acetyl-CoA + Orthophosphate <=> CoA + Acetyl phosphate (R00230, EC 2.3.1.8). Catalysed by phosphate acetyltransferase: pta (MCL31_12475).
- Acetate => Acetyl-CoA. ATP + Acetate + CoA <=> AMP + Diphosphate + Acetyl-CoA (R00235, EC 6.2.1.1). Catalysed by acetyl-CoA synthetase: acs (MCL31_08110).
- [Protein]-S8-aminomethyldihydrolipoyllysine + Tetrahydrofolate <=> Dihydrolipoylprotein + 5,10-Methylenetetrahydrofolate + Ammonia (R04125, EC 2.1.2.10). Catalysed by glycine cleavage system T protein (aminomethyltransferase): gcvT.
- O-Phospho-L-serine => L-Serine. O-Phospho-L-serine + H2O <=> L-Serine + Orthophosphate (R00582, EC 3.1.3.3). Catalysed by phosphoserine phosphatase: serB (MCL31_10040).
- Citrate <=> Isocitrate (R01324, EC 4.2.1.3). Catalysed by aconitate hydratase 2 / 2-methylisocitrate dehydratase: acnB (MCL31_04195).
- L-Serine => O-Acetyl-L-serine. L-Serine + Acetyl-CoA <=> O-Acetyl-L-serine + CoA (R00586, EC 2.3.1.30). Catalysed by serine O-acetyltransferase: cysE (MCL31_08450).
- (Z)-But-2-ene-1,2,3-tricarboxylate <=> (2S,3R)-3-Hydroxybutane-1,2,3-tricarboxylate. (2S,3R)-3-Hydroxybutane-1,2,3-tricarboxylate <=> (Z)-But-2-ene-1,2,3-tricarboxylate + H2O (R04425, EC 4.2.1.99). Catalysed by aconitate hydratase 2 / 2-methylisocitrate dehydratase: acnB.
- Isocitrate => Glyoxylate. Isocitrate <=> Succinate + Glyoxylate (R00479, EC 4.1.3.1). Catalysed by isocitrate/methylisocitrate lyase: aceA (MCL31_03485).
- Pyruvate => Acetyl-CoA. Pyruvate + CoA + NAD+ <=> Acetyl-CoA + CO2 + NADH + H+ (R00209, EC 1.2.1.104). Catalysed by pyruvate dehydrogenase E1 component: aceE (MCL31_04290); pyruvate dehydrogenase E2 component (dihydrolipoyllysine-residue acetyltransferase): aceF (MCL31_04285).
- 2-Oxoglutarate => Succinyl-CoA. 2-Oxoglutarate + CoA + NAD+ <=> Succinyl-CoA + CO2 + NADH + H+ (R08549, EC 1.2.1.105). Catalysed by 2-oxoglutarate dehydrogenase E1 component: sucA (MCL31_11540); 2-oxoglutarate dehydrogenase E2 component (dihydrolipoamide succinyltransferase): odhB (MCL31_11545).
- L-Serine => Ammonia + Pyruvate. L-Serine <=> Pyruvate + Ammonia (R00220, EC 4.3.1.19). Catalysed by threonine dehydratase: ilvA (MCL31_06765).

Other genes on the map:
- prpB (MCL31_00295): methylisocitrate lyase [K03417; EC 4.1.3.30]

Modules complete in this genome:
- Citrate cycle, second carbon oxidation, 2-oxoglutarate => oxaloacetate (M00011)
